Pathway: Biosynthesis of amino acids - Vibrio sp. NTOU-M3
KEGG pathway vio01230
Organism: Vibrio sp. NTOU-M3 (Prokaryotes > Bacteria > other Gammaproteobacteria > Vibrio)
Projected from a reference pathway through KEGG orthologs, so not all of it need apply to this organism.
Only part of this genome's gene assignments is listed here.
Class: Pathway map

Valine/isoleucine biosynthesis, pyruvate => valine / 2-oxobutanoate => isoleucine (module M00019, complete in this genome):
(1) Pyruvate => (S)-2-Acetolactate. (S)-2-Acetolactate + CO2 <=> 2 Pyruvate (R00226, EC 2.2.1.6). Catalysed by acetolactate synthase I/II/III large subunit: AB2S62_02320, ilvG (AB2S62_14805); acetolactate synthase I/III small subunit: ilvN (AB2S62_02325); acetolactate synthase II small subunit: ilvM (AB2S62_14800).
(2) (S)-2-Acetolactate <=> 3-Hydroxy-3-methyl-2-oxobutanoic acid (R05071, EC 1.1.1.86). Catalysed by ketol-acid reductoisomerase: ilvC (AB2S62_14280).
(3) 3-Hydroxy-3-methyl-2-oxobutanoic acid => (R)-2,3-Dihydroxy-3-methylbutanoate. (R)-2,3-Dihydroxy-3-methylbutanoate + NADP+ <=> 3-Hydroxy-3-methyl-2-oxobutanoic acid + NADPH + H+ (R04440, EC 1.1.1.86). Catalysed by ketol-acid reductoisomerase: ilvC.
- Alternative to steps 2-3: (S)-2-Acetolactate => (R)-2,3-Dihydroxy-3-methylbutanoate. (R)-2,3-Dihydroxy-3-methylbutanoate + NADP+ <=> (S)-2-Acetolactate + NADPH + H+ (R04439, EC 1.1.1.86). Catalysed by ketol-acid reductoisomerase: ilvC.
(4) (R)-2,3-Dihydroxy-3-methylbutanoate => 3-Methyl-2-oxobutanoic acid. (R)-2,3-Dihydroxy-3-methylbutanoate <=> 3-Methyl-2-oxobutanoic acid + H2O (R04441, EC 4.2.1.9). Catalysed by dihydroxy-acid dehydratase: ilvD (AB2S62_07240), ilvD (AB2S62_14790).
(5) 3-Methyl-2-oxobutanoic acid <=> L-Valine. L-Valine + 2-Oxoglutarate <=> 3-Methyl-2-oxobutanoic acid + L-Glutamate (R01214, EC 2.6.1.42). Catalysed by branched-chain amino acid aminotransferase: ilvE (AB2S62_14795).
(6) New starting compound: 2-Oxobutanoate => (S)-2-Aceto-2-hydroxybutanoate. Pyruvate + 2-Oxobutanoate <=> (S)-2-Aceto-2-hydroxybutanoate + CO2 (R08648, EC 2.2.1.6). Catalysed by acetolactate synthase I/II/III large subunit: AB2S62_02320, ilvG; acetolactate synthase I/III small subunit: ilvN; acetolactate synthase II small subunit: ilvM.
(7) (S)-2-Aceto-2-hydroxybutanoate <=> (R)-3-Hydroxy-3-methyl-2-oxopentanoate (R05069, EC 1.1.1.86). Catalysed by ketol-acid reductoisomerase: ilvC.
(8) (R)-3-Hydroxy-3-methyl-2-oxopentanoate => (R)-2,3-Dihydroxy-3-methylpentanoate. (R)-2,3-Dihydroxy-3-methylpentanoate + NADP+ <=> (R)-3-Hydroxy-3-methyl-2-oxopentanoate + NADPH + H+ (R05068, EC 1.1.1.86). Catalysed by ketol-acid reductoisomerase: ilvC.
(9) (R)-2,3-Dihydroxy-3-methylpentanoate => (S)-3-Methyl-2-oxopentanoic acid. (R)-2,3-Dihydroxy-3-methylpentanoate <=> (S)-3-Methyl-2-oxopentanoic acid + H2O (R05070, EC 4.2.1.9). Catalysed by dihydroxy-acid dehydratase: ilvD.
(10) (S)-3-Methyl-2-oxopentanoic acid <=> L-Isoleucine. L-Isoleucine + 2-Oxoglutarate <=> (S)-3-Methyl-2-oxopentanoic acid + L-Glutamate (R02199, EC 2.6.1.42). Catalysed by branched-chain amino acid aminotransferase: ilvE.

Lysine biosynthesis, succinyl-DAP pathway, aspartate => lysine (module M00016, complete in this genome):
(1) L-Aspartate => 4-Phospho-L-aspartate. ATP + L-Aspartate <=> ADP + 4-Phospho-L-aspartate (R00480, EC 2.7.2.4). Catalysed by aspartate kinase: lysC (AB2S62_01705), AB2S62_02080; bifunctional aspartokinase / homoserine dehydrogenase 1: thrA (AB2S62_02605); bifunctional aspartokinase / homoserine dehydrogenase 2: AB2S62_00895.
(2) 4-Phospho-L-aspartate => L-Aspartate 4-semialdehyde. L-Aspartate 4-semialdehyde + Orthophosphate + NADP+ <=> 4-Phospho-L-aspartate + NADPH + H+ (R02291, EC 1.2.1.11). Catalysed by aspartate-semialdehyde dehydrogenase: asd (AB2S62_04255), AB2S62_10060.
(3) L-Aspartate 4-semialdehyde => (2S,4S)-4-Hydroxy-2,3,4,5-tetrahydrodipicolinate. L-Aspartate 4-semialdehyde + Pyruvate <=> (2S,4S)-4-Hydroxy-2,3,4,5-tetrahydrodipicolinate + H2O (R10147, EC 4.3.3.7). Catalysed by 4-hydroxy-tetrahydrodipicolinate synthase: dapA (AB2S62_04240).
(4) (2S,4S)-4-Hydroxy-2,3,4,5-tetrahydrodipicolinate => 2,3,4,5-Tetrahydrodipicolinate. 2,3,4,5-Tetrahydrodipicolinate + NAD+ + H2O <=> (2S,4S)-4-Hydroxy-2,3,4,5-tetrahydrodipicolinate + NADH + H+ (R04198, EC 1.17.1.8). Catalysed by 4-hydroxy-tetrahydrodipicolinate reductase: dapB (AB2S62_11660). Alternatively: 2,3,4,5-Tetrahydrodipicolinate + NADP+ + H2O <=> (2S,4S)-4-Hydroxy-2,3,4,5-tetrahydrodipicolinate + NADPH + H+ (R04199, EC 1.17.1.8). Catalysed by 4-hydroxy-tetrahydrodipicolinate reductase: dapB.
(5) 2,3,4,5-Tetrahydrodipicolinate => N-Succinyl-2-L-amino-6-oxoheptanedioate. Succinyl-CoA + 2,3,4,5-Tetrahydrodipicolinate + H2O <=> CoA + N-Succinyl-2-L-amino-6-oxoheptanedioate (R04365, EC 2.3.1.117). Catalysed by 2,3,4,5-tetrahydropyridine-2,6-dicarboxylate N-succinyltransferase: dapD (AB2S62_11375).
(6) N-Succinyl-2-L-amino-6-oxoheptanedioate => N-Succinyl-LL-2,6-diaminoheptanedioate. N-Succinyl-LL-2,6-diaminoheptanedioate + 2-Oxoglutarate <=> N-Succinyl-2-L-amino-6-oxoheptanedioate + L-Glutamate (R04475, EC 2.6.1.17). Catalysed by acetylornithine/N-succinyldiaminopimelate aminotransferase: AB2S62_01245.
(7) N-Succinyl-LL-2,6-diaminoheptanedioate => LL-2,6-Diaminoheptanedioate. N-Succinyl-LL-2,6-diaminoheptanedioate + H2O <=> Succinate + LL-2,6-Diaminoheptanedioate (R02734, EC 3.5.1.18). Catalysed by succinyl-diaminopimelate desuccinylase: dapE (AB2S62_10310).
(8) LL-2,6-Diaminoheptanedioate <=> meso-2,6-Diaminoheptanedioate (R02735, EC 5.1.1.7). Catalysed by diaminopimelate epimerase: dapF (AB2S62_13930).
(9) meso-2,6-Diaminoheptanedioate => L-Lysine. meso-2,6-Diaminoheptanedioate <=> L-Lysine + CO2 (R00451, EC 4.1.1.20). Catalysed by diaminopimelate decarboxylase: lysA (AB2S62_13935).

Methionine biosynthesis, aspartate => homoserine => methionine (module M00017, complete in this genome):
(1) L-Aspartate => 4-Phospho-L-aspartate. Reaction R00480 (lysC, AB2S62_02080, thrA, AB2S62_00895), as in step 1 of module M00016.
(2) 4-Phospho-L-aspartate => L-Aspartate 4-semialdehyde. Reaction R02291 (asd, AB2S62_10060), as in step 2 of module M00016.
(3) L-Aspartate 4-semialdehyde => L-Homoserine. L-Homoserine + NAD+ <=> L-Aspartate 4-semialdehyde + NADH + H+ (R01773, EC 1.1.1.3). Catalysed by bifunctional aspartokinase / homoserine dehydrogenase 1: thrA; bifunctional aspartokinase / homoserine dehydrogenase 2: AB2S62_00895. Alternatively: L-Homoserine + NADP+ <=> L-Aspartate 4-semialdehyde + NADPH + H+ (R01775, EC 1.1.1.3). Catalysed by bifunctional aspartokinase / homoserine dehydrogenase 1: thrA; bifunctional aspartokinase / homoserine dehydrogenase 2: AB2S62_00895.
(4) L-Homoserine => O-Succinyl-L-homoserine. Succinyl-CoA + L-Homoserine <=> CoA + O-Succinyl-L-homoserine (R01777, EC 2.3.1.46). Catalysed by homoserine O-succinyltransferase/O-acetyltransferase: metA (AB2S62_06775).
(5) O-Succinyl-L-homoserine => L-Cystathionine. O-Succinyl-L-homoserine + L-Cysteine <=> L-Cystathionine + Succinate (R03260, EC 2.5.1.48). Catalysed by cystathionine gamma-synthase: AB2S62_00900.
(6) From the product of step 3: L-Homoserine => O-Phospho-L-homoserine. ATP + L-Homoserine <=> ADP + O-Phospho-L-homoserine (R01771, EC 2.7.1.39). Catalysed by homoserine kinase: thrB (AB2S62_02610).
(7) O-Phospho-L-homoserine => L-Cystathionine. Reaction R13363.
(8) L-Cystathionine => L-Homocysteine. L-Cystathionine + H2O <=> L-Homocysteine + Ammonia + Pyruvate (R01286, EC 4.4.1.13). Catalysed by cysteine-S-conjugate beta-lyase: AB2S62_08765; cysteine-S-conjugate beta-lyase: AB2S62_17800.
(9) L-Homocysteine => L-Methionine. 5-Methyltetrahydrofolate + L-Homocysteine <=> Tetrahydrofolate + L-Methionine (R00946, EC 2.1.1.13). Catalysed by 5-methyltetrahydrofolate--homocysteine methyltransferase: metH (AB2S62_12905). Alternatively: 5-Methyltetrahydropteroyltri-L-glutamate + L-Homocysteine <=> Tetrahydropteroyltri-L-glutamate + L-Methionine (R04405, EC 2.1.1.14). Catalysed by 5-methyltetrahydropteroyltriglutamate--homocysteine methyltransferase: metE (AB2S62_09035).

Histidine biosynthesis, PRPP => histidine (module M00026, complete in this genome):
(1) 5-Phospho-alpha-D-ribose 1-diphosphate => 1-(5-Phospho-D-ribosyl)-ATP. 1-(5-Phospho-D-ribosyl)-ATP + Diphosphate <=> ATP + 5-Phospho-alpha-D-ribose 1-diphosphate (R01071, EC 2.4.2.17). Catalysed by ATP phosphoribosyltransferase: hisG (AB2S62_05525).
(2) 1-(5-Phospho-D-ribosyl)-ATP => Phosphoribosyl-AMP. 1-(5-Phospho-D-ribosyl)-ATP + H2O <=> Phosphoribosyl-AMP + Diphosphate (R04035, EC 3.6.1.31). Catalysed by phosphoribosyl-AMP cyclohydrolase / phosphoribosyl-ATP pyrophosphohydrolase: hisIE (AB2S62_05560).
(3) Phosphoribosyl-AMP => 5-(5-Phospho-D-ribosylaminoformimino)-1-(5-phosphoribosyl)-imidazole-4-carboxamide. Phosphoribosyl-AMP + H2O <=> 5-(5-Phospho-D-ribosylaminoformimino)-1-(5-phosphoribosyl)-imidazole-4-carboxamide (R04037, EC 3.5.4.19). Catalysed by phosphoribosyl-AMP cyclohydrolase / phosphoribosyl-ATP pyrophosphohydrolase: hisIE.
(4) 5-(5-Phospho-D-ribosylaminoformimino)-1-(5-phosphoribosyl)-imidazole-4-carboxamide <=> N-(5'-Phospho-D-1'-ribulosylformimino)-5-amino-1-(5''-phospho-D-ribosyl)-4-imidazolecarboxamide (R04640, EC 5.3.1.16). Catalysed by phosphoribosylformimino-5-aminoimidazole carboxamide ribotide isomerase: hisA (AB2S62_05550).
(5) N-(5'-Phospho-D-1'-ribulosylformimino)-5-amino-1-(5''-phospho-D-ribosyl)-4-imidazolecarboxamide => D-erythro-1-(Imidazol-4-yl)glycerol 3-phosphate. N-(5'-Phospho-D-1'-ribulosylformimino)-5-amino-1-(5''-phospho-D-ribosyl)-4-imidazolecarboxamide + L-Glutamine <=> D-erythro-1-(Imidazol-4-yl)glycerol 3-phosphate + 1-(5'-Phosphoribosyl)-5-amino-4-imidazolecarboxamide + L-Glutamate (R04558, EC 4.3.2.10). Catalysed by imidazole glycerol-phosphate synthase subunit HisF: hisF (AB2S62_05555); imidazole glycerol-phosphate synthase subunit HisH: hisH (AB2S62_05545).
(6) D-erythro-1-(Imidazol-4-yl)glycerol 3-phosphate => 3-(Imidazol-4-yl)-2-oxopropyl phosphate. D-erythro-1-(Imidazol-4-yl)glycerol 3-phosphate <=> 3-(Imidazol-4-yl)-2-oxopropyl phosphate + H2O (R03457, EC 4.2.1.19). Catalysed by imidazoleglycerol-phosphate dehydratase / histidinol-phosphatase: hisB (AB2S62_05540).
(7) 3-(Imidazol-4-yl)-2-oxopropyl phosphate => L-Histidinol phosphate. L-Histidinol phosphate + 2-Oxoglutarate <=> 3-(Imidazol-4-yl)-2-oxopropyl phosphate + L-Glutamate (R03243, EC 2.6.1.9). Catalysed by histidinol-phosphate aminotransferase: hisC (AB2S62_05535).
(8) L-Histidinol phosphate => L-Histidinol. L-Histidinol phosphate + H2O <=> L-Histidinol + Orthophosphate (R03013, EC 3.1.3.15). Catalysed by imidazoleglycerol-phosphate dehydratase / histidinol-phosphatase: hisB.
(9) L-Histidinol => L-Histidinal. L-Histidinol + NAD+ <=> L-Histidinal + NADH + H+ (R03012, EC 1.1.1.23). Catalysed by histidinol dehydrogenase: hisD (AB2S62_05530).
(10) L-Histidinal => L-Histidine. L-Histidinal + H2O + NAD+ <=> L-Histidine + NADH + H+ (R01163, EC 1.1.1.23). Catalysed by histidinol dehydrogenase: hisD.

Shikimate pathway, phosphoenolpyruvate + erythrose-4P => chorismate (module M00022, complete in this genome):
(1) Phosphoenolpyruvate + D-Erythrose 4-phosphate => 2-Dehydro-3-deoxy-D-arabino-heptonate 7-phosphate. Phosphoenolpyruvate + D-Erythrose 4-phosphate + H2O <=> 2-Dehydro-3-deoxy-D-arabino-heptonate 7-phosphate + Orthophosphate (R01826, EC 2.5.1.54). Catalysed by 3-deoxy-7-phosphoheptulonate synthase: AB2S62_02880, AB2S62_07805, AB2S62_15330, aroG (AB2S62_16565).
(2) 2-Dehydro-3-deoxy-D-arabino-heptonate 7-phosphate => 3-Dehydroquinate. 2-Dehydro-3-deoxy-D-arabino-heptonate 7-phosphate <=> 3-Dehydroquinate + Orthophosphate (R03083, EC 4.2.3.4). Catalysed by 3-dehydroquinate synthase: aroB (AB2S62_01095).
(3) 3-Dehydroquinate => 3-Dehydroshikimate. 3-Dehydroquinate <=> 3-Dehydroshikimate + H2O (R03084, EC 4.2.1.10). Catalysed by 3-dehydroquinate dehydratase II: aroQ (AB2S62_13485).
(4) 3-Dehydroshikimate => Shikimate. Shikimate + NADP+ <=> 3-Dehydroshikimate + NADPH + H+ (R02413, EC 1.1.1.25). Catalysed by shikimate dehydrogenase: aroE (AB2S62_14935).
(5) Shikimate => Shikimate 3-phosphate. ATP + Shikimate <=> ADP + Shikimate 3-phosphate (R02412, EC 2.7.1.71). Catalysed by shikimate kinase: aroK (AB2S62_01090).
(6) Shikimate 3-phosphate => 5-O-(1-Carboxyvinyl)-3-phosphoshikimate. Phosphoenolpyruvate + Shikimate 3-phosphate <=> Orthophosphate + 5-O-(1-Carboxyvinyl)-3-phosphoshikimate (R03460, EC 2.5.1.19). Catalysed by 3-phosphoshikimate 1-carboxyvinyltransferase: aroA (AB2S62_04980).
(7) 5-O-(1-Carboxyvinyl)-3-phosphoshikimate => Chorismate. 5-O-(1-Carboxyvinyl)-3-phosphoshikimate <=> Chorismate + Orthophosphate (R01714, EC 4.2.3.5). Catalysed by chorismate synthase: aroC (AB2S62_10100).

Tryptophan biosynthesis, chorismate => tryptophan (module M00023, complete in this genome):
(1) Chorismate => Anthranilate. Chorismate + Ammonia <=> Anthranilate + Pyruvate + H2O (R00985, EC 4.1.3.27). Catalysed by anthranilate synthase component I: AB2S62_08965; anthranilate synthase component II: AB2S62_08970. Alternatively: Chorismate + L-Glutamine <=> Anthranilate + Pyruvate + L-Glutamate (R00986, EC 4.1.3.27). Catalysed by anthranilate synthase component I: AB2S62_08965; anthranilate synthase component II: AB2S62_08970.
(2) Anthranilate => N-(5-Phospho-D-ribosyl)anthranilate. N-(5-Phospho-D-ribosyl)anthranilate + Diphosphate <=> Anthranilate + 5-Phospho-alpha-D-ribose 1-diphosphate (R01073, EC 2.4.2.18). Catalysed by anthranilate phosphoribosyltransferase: trpD (AB2S62_08975).
(3) N-(5-Phospho-D-ribosyl)anthranilate <=> 1-(2-Carboxyphenylamino)-1-deoxy-D-ribulose 5-phosphate (R03509, EC 5.3.1.24). Catalysed by indole-3-glycerol phosphate synthase / phosphoribosylanthranilate isomerase: trpCF (AB2S62_08980).
(4) 1-(2-Carboxyphenylamino)-1-deoxy-D-ribulose 5-phosphate => Indoleglycerol phosphate. 1-(2-Carboxyphenylamino)-1-deoxy-D-ribulose 5-phosphate <=> Indoleglycerol phosphate + CO2 + H2O (R03508, EC 4.1.1.48). Catalysed by indole-3-glycerol phosphate synthase / phosphoribosylanthranilate isomerase: trpCF.
(5) Indoleglycerol phosphate => L-Tryptophan. L-Serine + Indoleglycerol phosphate <=> L-Tryptophan + D-Glyceraldehyde 3-phosphate + H2O (R02722, EC 4.2.1.20). Catalysed by tryptophan synthase alpha chain: trpA (AB2S62_08990); tryptophan synthase beta chain: trpB (AB2S62_08985).

Glycolysis, core module involving three-carbon compounds (module M00002, complete in this genome):
(1) Glycerone phosphate <=> D-Glyceraldehyde 3-phosphate. D-Glyceraldehyde 3-phosphate <=> Glycerone phosphate (R01015, EC 5.3.1.1). Catalysed by triosephosphate isomerase (TIM): tpiA (AB2S62_13310).
(2) D-Glyceraldehyde 3-phosphate <=> 3-Phospho-D-glyceroyl phosphate. D-Glyceraldehyde 3-phosphate + Orthophosphate + NAD+ <=> 3-Phospho-D-glyceroyl phosphate + NADH + H+ (R01061, EC 1.2.1.12). Catalysed by glyceraldehyde 3-phosphate dehydrogenase (phosphorylating): gap (AB2S62_04585), AB2S62_16140.
(3) 3-Phospho-D-glyceroyl phosphate <=> 3-Phospho-D-glycerate. ATP + 3-Phospho-D-glycerate <=> ADP + 3-Phospho-D-glyceroyl phosphate (R01512, EC 2.7.2.3). Catalysed by phosphoglycerate kinase: AB2S62_12625.
(4) 3-Phospho-D-glycerate <=> 2-Phospho-D-glycerate. 2-Phospho-D-glycerate <=> 3-Phospho-D-glycerate (R01518, EC 5.4.2.12). Catalysed by 2,3-bisphosphoglycerate-independent phosphoglycerate mutase: gpmM (AB2S62_01360).
(5) 2-Phospho-D-glycerate <=> Phosphoenolpyruvate. 2-Phospho-D-glycerate <=> Phosphoenolpyruvate + H2O (R00658, EC 4.2.1.11). Catalysed by enolase 1/2/3: eno (AB2S62_02525).
(6) Phosphoenolpyruvate => Pyruvate. ATP + Pyruvate <=> ADP + Phosphoenolpyruvate (R00200, EC 2.7.1.40). Catalysed by pyruvate kinase: pyk (AB2S62_04995), pykF (AB2S62_12580).

Ornithine biosynthesis, glutamate => ornithine (module M00028, complete in this genome):
(1) L-Glutamate => N-Acetyl-L-glutamate. Acetyl-CoA + L-Glutamate <=> CoA + N-Acetyl-L-glutamate (R00259, EC 2.3.1.1). Catalysed by argininosuccinate lyase / amino-acid N-acetyltransferase: argH (AB2S62_01035); amino-acid N-acetyltransferase: argA (AB2S62_11185).
(2) N-Acetyl-L-glutamate => N-Acetyl-L-glutamate 5-phosphate. ATP + N-Acetyl-L-glutamate <=> ADP + N-Acetyl-L-glutamate 5-phosphate (R02649, EC 2.7.2.8). Catalysed by acetylglutamate kinase: argB (AB2S62_01025).
(3) N-Acetyl-L-glutamate 5-phosphate => N-Acetyl-L-glutamate 5-semialdehyde. N-Acetyl-L-glutamate 5-semialdehyde + Orthophosphate + NADP+ <=> N-Acetyl-L-glutamate 5-phosphate + NADPH + H+ (R03443, EC 1.2.1.38). Catalysed by N-acetyl-gamma-glutamyl-phosphate reductase: argC (AB2S62_01020).
(4) N-Acetyl-L-glutamate 5-semialdehyde => N-Acetylornithine. N-Acetylornithine + 2-Oxoglutarate <=> N-Acetyl-L-glutamate 5-semialdehyde + L-Glutamate (R02283, EC 2.6.1.11). Catalysed by acetylornithine/N-succinyldiaminopimelate aminotransferase: AB2S62_01245.
(5) N-Acetylornithine => L-Ornithine. N-Acetylornithine + H2O <=> Acetate + L-Ornithine (R00669, EC 3.5.1.16). Catalysed by acetylornithine deacetylase: argE (AB2S62_01015).

Pentose phosphate pathway, non-oxidative phase, fructose-6P => ribose-5P (module M00007, complete in this genome):
(1) D-Fructose 6-phosphate + D-Glyceraldehyde 3-phosphate <=> D-Erythrose 4-phosphate + D-Xylulose 5-phosphate (R01067, EC 2.2.1.1). Catalysed by transketolase: tkt (AB2S62_12640), AB2S62_16550, AB2S62_16555, tkt (AB2S62_21470).
(2) D-Erythrose 4-phosphate + D-Fructose 6-phosphate <=> Sedoheptulose 7-phosphate + D-Glyceraldehyde 3-phosphate. Sedoheptulose 7-phosphate + D-Glyceraldehyde 3-phosphate <=> D-Erythrose 4-phosphate + D-Fructose 6-phosphate (R08575, EC 2.2.1.2). Catalysed by transaldolase: tal (AB2S62_21475).
(3) Sedoheptulose 7-phosphate + D-Glyceraldehyde 3-phosphate <=> D-Ribose 5-phosphate + D-Xylulose 5-phosphate (R01641, EC 2.2.1.1). Catalysed by transketolase: tkt, AB2S62_16550, AB2S62_16555.
(4) D-Xylulose 5-phosphate <=> D-Ribulose 5-phosphate. D-Ribulose 5-phosphate <=> D-Xylulose 5-phosphate (R01529, EC 5.1.3.1). Catalysed by ribulose-phosphate 3-epimerase: rpe (AB2S62_01110).
(5) D-Ribulose 5-phosphate <=> D-Ribose 5-phosphate. D-Ribose 5-phosphate <=> D-Ribulose 5-phosphate (R01056, EC 5.3.1.6). Catalysed by ribose 5-phosphate isomerase A: rpiA (AB2S62_02335).

Serine biosynthesis, glycerate-3P => serine (module M00020, complete in this genome):
(1) 3-Phospho-D-glycerate <=> 3-Phosphonooxypyruvate. 3-Phospho-D-glycerate + NAD+ <=> 3-Phosphonooxypyruvate + NADH + H+ (R01513, EC 1.1.1.95). Catalysed by D-3-phosphoglycerate dehydrogenase / 2-oxoglutarate reductase: serA (AB2S62_02330).
(2) 3-Phosphonooxypyruvate <=> O-Phospho-L-serine. O-Phospho-L-serine + 2-Oxoglutarate <=> 3-Phosphonooxypyruvate + L-Glutamate (R04173, EC 2.6.1.52). Catalysed by phosphoserine aminotransferase: serC (AB2S62_05445).
(3) O-Phospho-L-serine => L-Serine. O-Phospho-L-serine + H2O <=> L-Serine + Orthophosphate (R00582, EC 3.1.3.3). Catalysed by phosphoserine phosphatase: serB (AB2S62_11540).

Phenylalanine biosynthesis, chorismate => phenylpyruvate => phenylalanine (module M00024, complete in this genome):
(1) Chorismate <=> Prephenate (R01715, EC 5.4.99.5). Catalysed by chorismate mutase: AB2S62_07165; chorismate mutase / prephenate dehydratase: pheA (AB2S62_02930); chorismate mutase / prephenate dehydrogenase: tyrA (AB2S62_02885).
(2) Prephenate => Phenylpyruvate. Prephenate <=> Phenylpyruvate + H2O + CO2 (R01373, EC 4.2.1.51, 4.2.1.91). Catalysed by cyclohexadienyl dehydratase: AB2S62_14585; chorismate mutase / prephenate dehydratase: pheA.
(3) Phenylpyruvate => L-Phenylalanine. L-Phenylalanine + 2-Oxoglutarate <=> Phenylpyruvate + L-Glutamate (R00694, EC 2.6.1.1, 2.6.1.57, 2.6.1.9). Catalysed by aspartate aminotransferase: AB2S62_21880; histidinol-phosphate aminotransferase: hisC; aromatic-amino-acid transaminase: AB2S62_08870.

Tyrosine biosynthesis, chorismate => HPP => tyrosine (module M00025, complete in this genome):
(1) Chorismate => Prephenate. Reaction R01715 (AB2S62_07165, pheA, tyrA), as in step 1 of module M00024.
(2) Prephenate => 3-(4-Hydroxyphenyl)pyruvate. Prephenate + NAD+ <=> 3-(4-Hydroxyphenyl)pyruvate + CO2 + NADH + H+ (R01728, EC 1.3.1.12). Catalysed by chorismate mutase / prephenate dehydrogenase: tyrA.
(3) 3-(4-Hydroxyphenyl)pyruvate => L-Tyrosine. L-Tyrosine + 2-Oxoglutarate <=> 3-(4-Hydroxyphenyl)pyruvate + L-Glutamate (R00734, EC 2.6.1.1, 2.6.1.57, 2.6.1.9). Catalysed by aspartate aminotransferase: AB2S62_21880; histidinol-phosphate aminotransferase: hisC; aromatic-amino-acid transaminase: AB2S62_08870.

Citrate cycle, first carbon oxidation, oxaloacetate => 2-oxoglutarate (module M00010, complete in this genome):
(1) Oxaloacetate + Acetyl-CoA => Citrate. Citrate + CoA <=> Acetyl-CoA + H2O + Oxaloacetate (R00351, EC 2.3.3.1, 2.3.3.5). Catalysed by citrate synthase: AB2S62_10765; 2-methylcitrate synthase: prpC (AB2S62_07935).
(2) Citrate => Isocitrate. Citrate <=> cis-Aconitate + H2O (R01325, EC 4.2.1.3). Catalysed by aconitate hydratase 2 / 2-methylisocitrate dehydratase: acnB (AB2S62_12095). Then: Isocitrate <=> cis-Aconitate + H2O (R01900, EC 4.2.1.3). Catalysed by aconitate hydratase 2 / 2-methylisocitrate dehydratase: acnB. Alternatively: Citrate <=> Isocitrate (R01324, EC 4.2.1.3). Catalysed by aconitate hydratase 2 / 2-methylisocitrate dehydratase: acnB.
(3) Isocitrate => 2-Oxoglutarate. Isocitrate + NADP+ <=> Oxalosuccinate + NADPH + H+ (R01899, EC 1.1.1.42). Catalysed by isocitrate dehydrogenase: AB2S62_04910. Then: Oxalosuccinate <=> 2-Oxoglutarate + CO2 (R00268, EC 1.1.1.42). Catalysed by isocitrate dehydrogenase: AB2S62_04910. Alternatively: Isocitrate + NADP+ <=> 2-Oxoglutarate + CO2 + NADPH + H+ (R00267, EC 1.1.1.42). Catalysed by isocitrate dehydrogenase: AB2S62_04910.

Proline biosynthesis, glutamate => proline (module M00015, complete in this genome):
(1) L-Glutamate => L-Glutamyl 5-phosphate. ATP + L-Glutamate <=> ADP + L-Glutamyl 5-phosphate (R00239, EC 2.7.2.11). Catalysed by glutamate 5-kinase: proB (AB2S62_03230).
(2) L-Glutamyl 5-phosphate => L-Glutamate 5-semialdehyde. L-Glutamate 5-semialdehyde + Orthophosphate + NADP+ <=> L-Glutamyl 5-phosphate + NADPH + H+ (R03313, EC 1.2.1.41). Catalysed by glutamate-5-semialdehyde dehydrogenase: AB2S62_03235, AB2S62_08640.
(3) L-Glutamate 5-semialdehyde => (S)-1-Pyrroline-5-carboxylate. L-Glutamate 5-semialdehyde <=> (S)-1-Pyrroline-5-carboxylate + H2O (R03314). Non-enzymatic.
(4) (S)-1-Pyrroline-5-carboxylate => L-Proline. L-Proline + NADP+ <=> (S)-1-Pyrroline-5-carboxylate + NADPH + H+ (R01251, EC 1.5.1.2). Catalysed by pyrroline-5-carboxylate reductase: proC (AB2S62_12700).

Arginine biosynthesis, ornithine => arginine (module M00844, complete in this genome):
(1) Carbamoyl phosphate + L-Ornithine => L-Citrulline. Carbamoyl phosphate + L-Ornithine <=> Orthophosphate + L-Citrulline (R01398, EC 2.1.3.3). Catalysed by ornithine carbamoyltransferase: AB2S62_02000, AB2S62_13410.
(2) L-Citrulline + L-Aspartate => N-(L-Arginino)succinate. ATP + L-Citrulline + L-Aspartate <=> AMP + Diphosphate + N-(L-Arginino)succinate (R01954, EC 6.3.4.5). Catalysed by argininosuccinate synthase: AB2S62_01030.
(3) N-(L-Arginino)succinate => L-Arginine + Fumarate. N-(L-Arginino)succinate <=> Fumarate + L-Arginine (R01086, EC 4.3.2.1). Catalysed by argininosuccinate lyase / amino-acid N-acetyltransferase: argH.

Cysteine biosynthesis, serine => cysteine (module M00021, complete in this genome):
(1) L-Serine => O-Acetyl-L-serine. L-Serine + Acetyl-CoA <=> O-Acetyl-L-serine + CoA (R00586, EC 2.3.1.30). Catalysed by serine O-acetyltransferase: cysE (AB2S62_01000).
(2) O-Acetyl-L-serine + Hydrogen sulfide => L-Cysteine. O-Acetyl-L-serine + Hydrogen sulfide <=> L-Cysteine + Acetate (R00897, EC 2.5.1.47). Catalysed by cysteine synthase: cysK (AB2S62_03680).

Isoleucine biosynthesis, pyruvate => 2-oxobutanoate (module M00535, partly present):
(1) Pyruvate => (R)-2-Methylmalate. Reaction R07399.
(2) (R)-2-Methylmalate => 2-Methylmaleate. (R)-2-Methylmalate <=> 2-Methylmaleate + H2O (R03896, EC 4.2.1.35). Catalysed by 3-isopropylmalate/(R)-2-methylmalate dehydratase large subunit: leuC (AB2S62_02270); 3-isopropylmalate/(R)-2-methylmalate dehydratase small subunit: leuD (AB2S62_02265).
(3) 2-Methylmaleate => D-erythro-3-Methylmalate. 2-Methylmaleate + H2O <=> D-erythro-3-Methylmalate (R03898, EC 4.2.1.35). Catalysed by 3-isopropylmalate/(R)-2-methylmalate dehydratase large subunit: leuC; 3-isopropylmalate/(R)-2-methylmalate dehydratase small subunit: leuD.
(4) D-erythro-3-Methylmalate => 2-Oxobutanoate. 2-Oxobutanoate + CO2 + NADH + H+ <=> D-erythro-3-Methylmalate + NAD+ (R00994, EC 1.1.1.85). Catalysed by 3-isopropylmalate dehydrogenase: leuB (AB2S62_02275).

Cysteine biosynthesis, methionine => cysteine (module M00609, partly present):
(1) L-Methionine => S-Adenosyl-L-methionine. Orthophosphate + Diphosphate + S-Adenosyl-L-methionine <=> ATP + L-Methionine + H2O (R00177, EC 2.5.1.6). Catalysed by S-adenosylmethionine synthetase: metK (AB2S62_12645).
(2) S-Adenosyl-L-methionine => S-Adenosyl-L-homocysteine. Reaction R10404.
(3) S-Adenosyl-L-homocysteine => S-Ribosyl-L-homocysteine. S-Adenosyl-L-homocysteine + H2O <=> S-Ribosyl-L-homocysteine + Adenine (R00194, EC 3.2.2.9). Catalysed by adenosylhomocysteine nucleosidase: mtnN (AB2S62_02635), mtnN (AB2S62_09460).
(4) S-Ribosyl-L-homocysteine => L-Homocysteine. S-Ribosyl-L-homocysteine <=> (S)-4,5-Dihydroxypentane-2,3-dione + L-Homocysteine (R01291, EC 4.4.1.21). Catalysed by S-ribosylhomocysteine lyase: luxS (AB2S62_02170).
(5) L-Homocysteine => L-Cystathionine. Reaction R10305.
(6) L-Cystathionine => L-Cysteine. Reaction R01001.

Formaldehyde assimilation, ribulose monophosphate pathway (module M00345, partly present):
(1) D-Ribulose 5-phosphate + Formaldehyde <=> D-arabino-Hex-3-ulose 6-phosphate. Reaction R05338.
(2) D-arabino-Hex-3-ulose 6-phosphate <=> D-Fructose 6-phosphate. Reaction R05339.
(3) D-Fructose 6-phosphate <=> D-Fructose 1,6-bisphosphate. ATP + D-Fructose 6-phosphate <=> ADP + D-Fructose 1,6-bisphosphate (R00756, EC 2.7.1.11). Catalysed by 6-phosphofructokinase 1: pfkA (AB2S62_13345).
(4) D-Fructose 1,6-bisphosphate <=> D-Glyceraldehyde 3-phosphate. D-Fructose 1,6-bisphosphate <=> Glycerone phosphate + D-Glyceraldehyde 3-phosphate (R01068, EC 4.1.2.13). Catalysed by fructose-bisphosphate aldolase, class II: fbaA (AB2S62_12620), AB2S62_17770.

Further reactions:
- N-Acetyl-L-citrulline => L-Citrulline. N-Acetyl-L-citrulline + H2O <=> Acetate + L-Citrulline (R09107, EC 3.5.1.16). Catalysed by acetylornithine deacetylase: argE.
- L-Threonine => 2-Oxobutanoate. L-Threonine <=> 2-Oxobutanoate + Ammonia (R00996, EC 4.3.1.19). Catalysed by threonine dehydratase: ilvA (AB2S62_14785).
- O-Phospho-L-homoserine => L-Threonine. O-Phospho-L-homoserine + H2O <=> L-Threonine + Orthophosphate (R01466, EC 4.2.3.1). Catalysed by threonine synthase: thrC (AB2S62_02615).
- Prephenate => L-Arogenate. Oxaloacetate + L-Arogenate <=> L-Aspartate + Prephenate (R01731, EC 2.6.1.57). Catalysed by aromatic-amino-acid transaminase: AB2S62_08870.
- L-Arogenate => L-Phenylalanine. L-Arogenate <=> L-Phenylalanine + H2O + CO2 (R00691, EC 4.2.1.51, 4.2.1.91). Catalysed by cyclohexadienyl dehydratase: AB2S62_14585; chorismate mutase / prephenate dehydratase: pheA.
- D-Ribose 5-phosphate => 5-Phospho-alpha-D-ribose 1-diphosphate. ATP + D-Ribose 5-phosphate <=> AMP + 5-Phospho-alpha-D-ribose 1-diphosphate (R01049, EC 2.7.6.1). Catalysed by ribose-phosphate pyrophosphokinase: AB2S62_04045.
- L-Aspartate 4-semialdehyde => L-2,4-Diaminobutanoate. L-Glutamate + L-Aspartate 4-semialdehyde <=> 2-Oxoglutarate + L-2,4-Diaminobutanoate (R06977, EC 2.6.1.76). Catalysed by diaminobutyrate-2-oxoglutarate transaminase: AB2S62_08395, ectB (AB2S62_20505).
- 3-Methyl-2-oxobutanoic acid => alpha-Isopropylmalate. alpha-Isopropylmalate + CoA <=> Acetyl-CoA + 3-Methyl-2-oxobutanoic acid + H2O (R01213, EC 2.3.3.13). Catalysed by 2-isopropylmalate synthase: leuA (AB2S62_02280).
- alpha-Isopropylmalate => (2R,3S)-3-Isopropylmalate. (2R,3S)-3-Isopropylmalate <=> alpha-Isopropylmalate (R10170, EC 4.2.1.33). Catalysed by 3-isopropylmalate/(R)-2-methylmalate dehydratase large subunit: leuC; 3-isopropylmalate/(R)-2-methylmalate dehydratase small subunit: leuD.
- (2R,3S)-3-Isopropylmalate => 4-Methyl-2-oxopentanoate. (2R,3S)-3-Isopropylmalate + NAD+ <=> 4-Methyl-2-oxopentanoate + CO2 + NADH + H+ (R10052, EC 1.1.1.85). Catalysed by 3-isopropylmalate dehydrogenase: leuB.
- L-Aspartate <=> Oxaloacetate. L-Aspartate + 2-Oxoglutarate <=> Oxaloacetate + L-Glutamate (R00355, EC 2.6.1.1). Catalysed by aspartate aminotransferase: AB2S62_21880.
- L-Aspartate => L-Asparagine. ATP + L-Aspartate + L-Glutamine + H2O <=> AMP + Diphosphate + L-Asparagine + L-Glutamate (R00578, EC 6.3.5.4). Catalysed by asparagine synthase (glutamine-hydrolysing): asnB (AB2S62_10840).
- L-Glutamate => L-Glutamine. ATP + L-Glutamate + Ammonia <=> ADP + Orthophosphate + L-Glutamine (R00253, EC 6.3.1.2). Catalysed by glutamine synthetase: glnA (AB2S62_00095), AB2S62_08480.
- L-Glutamine => L-Glutamate. 2 L-Glutamate + NADP+ <=> L-Glutamine + 2-Oxoglutarate + NADPH + H+ (R00114, EC 1.4.1.13). Catalysed by glutamate synthase (NADPH) large chain: gltB (AB2S62_11890), gltB (AB2S62_11900); glutamate synthase (NADPH) small chain: AB2S62_11895, AB2S62_11905.
- L-Threonine <=> Glycine. L-Threonine <=> Glycine + Acetaldehyde (R00751, EC 4.1.2.48). Catalysed by threonine aldolase: ltaE (AB2S62_21220).
- Glycine <=> L-Serine. 5,10-Methylenetetrahydrofolate + Glycine + H2O <=> Tetrahydrofolate + L-Serine (R00945, EC 2.1.2.1). Catalysed by glycine hydroxymethyltransferase: glyA (AB2S62_03560), AB2S62_19570.
- L-Serine => Pyruvate. L-Serine <=> Pyruvate + Ammonia (R00220, EC 4.3.1.17, 4.3.1.19). Catalysed by L-serine dehydratase: AB2S62_05640, AB2S62_21015; threonine dehydratase: ilvA.
- 2-Oxoglutarate <=> L-Glutamate. L-Alanine + 2-Oxoglutarate <=> Pyruvate + L-Glutamate (R00258, EC 2.6.1.2). Catalysed by alanine-synthesizing transaminase: AB2S62_05075.
- (S)-1-Pyrroline-5-carboxylate => L-Proline. L-Proline + NAD+ <=> (S)-1-Pyrroline-5-carboxylate + NADH + H+ (R01248, EC 1.5.1.2). Catalysed by pyrroline-5-carboxylate reductase: proC.
- O-Phospho-L-serine => L-Cysteine. O-Phospho-L-serine + Hydrogen sulfide <=> L-Cysteine + Orthophosphate (R07274, EC 2.5.1.47). Catalysed by cysteine synthase: cysK.
- L-Phenylalanine => L-Tyrosine. Tetrahydrobiopterin + L-Phenylalanine + Oxygen <=> Dihydrobiopterin + L-Tyrosine + H2O (R01795, EC 1.14.16.1). Catalysed by phenylalanine-4-hydroxylase: phhA (AB2S62_20880).
- L-Histidinol => L-Histidine. L-Histidinol + 2 NAD+ + H2O <=> L-Histidine + 2 NADH + 2 H+ (R01158, EC 1.1.1.23). Catalysed by histidinol dehydrogenase: hisD.
- L-Leucine <=> 4-Methyl-2-oxopentanoate. L-Leucine + 2-Oxoglutarate <=> 4-Methyl-2-oxopentanoate + L-Glutamate (R01090, EC 2.6.1.42). Catalysed by branched-chain amino acid aminotransferase: ilvE.

Modules complete in this genome:
- Valine/isoleucine biosynthesis, pyruvate => valine / 2-oxobutanoate => isoleucine (M00019)
- Serine biosynthesis, glycerate-3P => serine (M00020)
- Cysteine biosynthesis, serine => cysteine (M00021)
- Shikimate pathway, phosphoenolpyruvate + erythrose-4P => chorismate (M00022)
- Tryptophan biosynthesis, chorismate => tryptophan (M00023)
- Phenylalanine biosynthesis, chorismate => phenylpyruvate => phenylalanine (M00024)
- Tyrosine biosynthesis, chorismate => HPP => tyrosine (M00025)
- Histidine biosynthesis, PRPP => histidine (M00026)
- Ornithine biosynthesis, glutamate => ornithine (M00028)
- Ectoine biosynthesis, aspartate => ectoine (M00033)
- Citrate cycle, first carbon oxidation, oxaloacetate => 2-oxoglutarate (M00010)
- Glycolysis, core module involving three-carbon compounds (M00002)
- PRPP biosynthesis, ribose-5P => PRPP (M00005)
- Pentose phosphate pathway, non-oxidative phase, fructose-6P => ribose-5P (M00007)
- Proline biosynthesis, glutamate => proline (M00015)
- Lysine biosynthesis, succinyl-DAP pathway, aspartate => lysine (M00016)
- Methionine biosynthesis, aspartate => homoserine => methionine (M00017)
- Threonine biosynthesis, aspartate => homoserine => threonine (M00018)
- Isoleucine biosynthesis, threonine => 2-oxobutanoate => isoleucine (M00570)
- Leucine biosynthesis, 2-oxoisovalerate => 2-oxoisocaproate (M00432)
- Arginine biosynthesis, ornithine => arginine (M00844)
